A KEGG organism pathway
Organism: Leptotrichia sp. oral taxon 847 (Prokaryotes > Bacteria > Fusobacteriota > Leptotrichia)
Projected from a reference pathway through KEGG orthologs, so not all of it need apply to this organism.
Only part of this genome's gene assignments is listed here.

Reaction sequence 1:
Step 1: Tetrahydrofolate <=> 5,10-Methylenetetrahydrofolate. 5,10-Methylenetetrahydrofolate + Glycine + H2O <=> Tetrahydrofolate + L-Serine (R00945, EC 2.1.2.1). Catalysed by glycine hydroxymethyltransferase: glyA (AXF11_01385).
Step 2: 5,10-Methylenetetrahydrofolate <=> 5,10-Methenyltetrahydrofolate. 5,10-Methylenetetrahydrofolate + NADP+ <=> 5,10-Methenyltetrahydrofolate + NADPH (R01220, EC 1.5.1.5). Catalysed by methylenetetrahydrofolate dehydrogenase (NADP+) / methenyltetrahydrofolate cyclohydrolase: AXF11_03585.
Step 3: 5,10-Methenyltetrahydrofolate <=> 10-Formyltetrahydrofolate. 5,10-Methenyltetrahydrofolate + H2O <=> 10-Formyltetrahydrofolate + H+ (R01655, EC 3.5.4.9). Catalysed by methylenetetrahydrofolate dehydrogenase (NADP+) / methenyltetrahydrofolate cyclohydrolase: AXF11_03585.
Step 4: 10-Formyltetrahydrofolate <=> Tetrahydrofolate. Tetrahydrofolate + Formate + ATP <=> ADP + Orthophosphate + 10-Formyltetrahydrofolate (R00943, EC 6.3.4.3). Catalysed by formate--tetrahydrofolate ligase: AXF11_07860.

Further reactions:
* L-Methionine => S-Adenosyl-L-methionine. Orthophosphate + Diphosphate + S-Adenosyl-L-methionine <=> ATP + L-Methionine + H2O (R00177, EC 2.5.1.6). Catalysed by S-adenosylmethionine synthetase: AXF11_10085.
* 5-Methyltetrahydrofolate <=> Tetrahydrofolate. 5-Methyltetrahydrofolate + L-Homocysteine <=> Tetrahydrofolate + L-Methionine (R00946, EC 2.1.1.13). Catalysed by 5-methyltetrahydrofolate--homocysteine methyltransferase: AXF11_00805.
* 5,10-Methylenetetrahydrofolate <=> Dihydrofolate. dUMP + 5,10-Methylenetetrahydrofolate <=> Dihydrofolate + dTMP (R02101, EC 2.1.1.45). Catalysed by thymidylate synthase: AXF11_09615.
* Dihydrofolate <=> Tetrahydrofolate. Tetrahydrofolate + NAD+ <=> Dihydrofolate + NADH + H+ (R00936, EC 1.5.1.3). Catalysed by dihydrofolate reductase: AXF11_09620.
* Dihydrofolate <=> Tetrahydrofolate. Tetrahydrofolate + NADP+ <=> Dihydrofolate + NADPH + H+ (R00939, EC 1.5.1.3). Catalysed by dihydrofolate reductase: AXF11_09620.
* Folinic acid => 5,10-Methenyltetrahydrofolate. ATP + Folinic acid + H+ <=> ADP + Orthophosphate + 5,10-Methenyltetrahydrofolate (R02301, EC 6.3.3.2). Catalysed by 5-formyltetrahydrofolate cyclo-ligase: AXF11_06870.
* 5,10-Methenyltetrahydrofolate => Tetrahydrofolate. 5'-Phosphoribosylglycinamide + 5,10-Methenyltetrahydrofolate + H2O <=> 5'-Phosphoribosyl-N-formylglycinamide + Tetrahydrofolate (R04326, EC 2.1.2.2). Catalysed by phosphoribosylglycinamide formyltransferase 1: AXF11_01600.
* 10-Formyltetrahydrofolate <=> Tetrahydrofolate. 10-Formyltetrahydrofolate + 5'-Phosphoribosylglycinamide <=> Tetrahydrofolate + 5'-Phosphoribosyl-N-formylglycinamide (R04325, EC 2.1.2.2). Catalysed by phosphoribosylglycinamide formyltransferase 1: AXF11_01600.
* 10-Formyltetrahydrofolate <=> Tetrahydrofolate. 10-Formyltetrahydrofolate + 1-(5'-Phosphoribosyl)-5-amino-4-imidazolecarboxamide <=> Tetrahydrofolate + 1-(5'-Phosphoribosyl)-5-formamido-4-imidazolecarboxamide (R04560, EC 2.1.2.3). Catalysed by phosphoribosylaminoimidazolecarboxamide formyltransferase / IMP cyclohydrolase: AXF11_01585.
* Folate => Tetrahydrofolate. Tetrahydrofolate + 2 NAD+ <=> Folate + 2 NADH + 2 H+ (R00937, EC 1.5.1.3). Catalysed by dihydrofolate reductase: AXF11_09620.
* Folate => Tetrahydrofolate. Tetrahydrofolate + 2 NADP+ <=> Folate + 2 NADPH + 2 H+ (R00940, EC 1.5.1.3). Catalysed by dihydrofolate reductase: AXF11_09620.
* Folate <=> Dihydrofolate. Dihydrofolate + NAD+ <=> Folate + NADH + H+ (R02235, EC 1.5.1.3). Catalysed by dihydrofolate reductase: AXF11_09620.
* Folate <=> Dihydrofolate. Dihydrofolate + NADP+ <=> Folate + NADPH + H+ (R02236, EC 1.5.1.3). Catalysed by dihydrofolate reductase: AXF11_09620.

The pathway described above: One carbon pool by folate - Leptotrichia sp. oral taxon 847
KEGG pathway lot00670
Class: Metabolism > Metabolism of cofactors and vitamins

Modules complete in this genome:
* C1-unit interconversion, prokaryotes (M00140)
